# Other glycan degradation - Escherichia coli O104:H4 2009EL-2050 (EAEC)
KEGG pathway esm00511
Organism: Escherichia coli O104:H4 2009EL-2050 (EAEC) (Prokaryotes > Bacteria > Enterobacteria > Escherichia)
The steps and any description are KEGG's general ones. This genome's genes are matched to them by orthology.
Class: Metabolism > Glycan biosynthesis and metabolism

Genes
  lacZ (O3M_19740): beta-D-galactosidase [K01190; EC 3.2.1.23]
  ebgA (O3M_03615): cryptic beta-D-galactosidase subunit alpha [K12111; EC 3.2.1.23]
  ebgC (O3M_03610): cryptic beta-D-galactosidase subunit beta [K12112]
